One subsystem of SRR9220559.asm1 (Gibbons-Lab/2021_microbiome_course_data), a genome-scale metabolic model of an organism or community that the file does not name: 3 reactions and 10 genes.
The model file names no subsystems; reactions are grouped by the subsystem or pathway that their identifiers have in BiGG, VMH, KEGG or MetaCyc, so a group may be only a fragment of its pathway.

1. Alcohol dehydrogenase  glycerol  NADP, EC 1.1.1.2, 1.1.1.21, 1.1.1.372, 1.1.1.72
   D-Glyceraldehyde + H+ + Nicotinamide adenine dinucleotide phosphate - reduced ⇌ Glycerol + Nicotinamide adenine dinucleotide phosphate  (cytosol)
   Genes: k141_10_10 or k141_128_100 or k141_156_5 or k141_227_133 or k141_40_46 or k141_46_55

2. Dihydroxyacetone kinase, EC 2.7.1.29
   ATP + Dihydroxyacetone → ADP + Dihydroxyacetone phosphate + H+  (cytosol)
   Genes: k141_207_3 or k141_229_31

3. D-Glyceraldehyde dehydrogenase, EC 1.2.1.3
   D-Glyceraldehyde + H2O + Nicotinamide adenine dinucleotide → (R)-Glycerate + 2 H+ + Nicotinamide adenine dinucleotide - reduced  (cytosol)
   Genes: k141_156_6 or k141_199_13

Genes: k141_10_10, k141_128_100, k141_156_5, k141_227_133, k141_40_46, k141_46_55, k141_207_3, k141_229_31, k141_156_6, k141_199_13

Subsystem: Glycerolipid metabolism